Polyprenyl Metabolism in an organism or community that the file does not name
Subsystem of SRR9206067.asm1 (Gibbons-Lab/2021_microbiome_course_data), a genome-scale metabolic model of an organism or community that the file does not name. It holds 8 reactions and 4 genes.
The model file names no subsystems; reactions are grouped by the subsystem or pathway that their identifiers have in BiGG, VMH, KEGG or MetaCyc, so a group may be only a fragment of its pathway.

- 2-C-methyl-D-erythritol 2,4-cyclodiphosphate + 2 Reduced ferredoxin => 2 Oxidized ferredoxin + H2O + Hmbpp c in the cytosol. HMEDS, encoded by k141_52_37.
- 2 H+ + Hmbpp c + Nicotinamide adenine dinucleotide - reduced => H2O + Isopentenyl diphosphate + Nicotinamide adenine dinucleotide in the cytosol. HMEDR, encoded by k141_54_282.
- Farnesyl diphosphate + 7 Isopentenyl diphosphate => (E,E,E,E,E,E,E,Z,Z) Decaprenyl diphosphate + 7 Diphosphate in the cytosol. DCPDPS, no gene assigned.
- (E,E,E,E,E,E,E,Z,Z) Decaprenyl diphosphate + Isopentenyl diphosphate + H+ => Diphosphate + Undecaprenyl diphosphate in the cytosol. UDPDPS2, encoded by k141_37_152.
- Farnesyl diphosphate + 7 Isopentenyl diphosphate => All trans Decaprenyl diphosphate + 7 Diphosphate in the cytosol. Decaprenyl synthase (EC 2.5.1.91), encoded by k141_37_152 or k141_42_17.
- All trans Decaprenyl diphosphate + Isopentenyl diphosphate + H+ => Diphosphate + Undecaprenyl diphosphate in the cytosol. Undecaprenyl-diphosphate synthase, encoded by k141_37_152.
- Geranylgeranyl diphosphate + 7 Isopentenyl diphosphate + H+ => 7 Diphosphate + Undecaprenyl diphosphate in the cytosol. IPDPUDCT, encoded by k141_37_152.
- 2-C-methyl-D-erythritol 2,4-cyclodiphosphate + H+ => 1-hydroxy-2-methyl-2-(E)-butenyl 4-diphosphate + H2O in the cytosol. 2C-methyl-D-erythritol 2,4 cyclodiphosphate dehydratase, encoded by k141_52_37.

Genes: k141_37_152, k141_42_17, k141_54_282, k141_52_37